EMBL GEMs Paraclostridium bifermentans ATCC 638: Anaplerotic Reactions
Organism: Paraclostridium bifermentans ATCC 638
5 reactions and 4 genes.
The model file names no subsystems; reactions are grouped by the subsystem or pathway that their identifiers have in BiGG, VMH, KEGG or MetaCyc, so a group may be only a fragment of its pathway.

reaction | equation | compartment | EC | gene rule | PMID
ME1: Malic enzyme (NAD) | L-Malate + NAD+ => CO2 + NADH + Pyruvate | cytosol | 1.1.1.39 | KXZ80_RS02735 | -
ME2: Malic enzyme (NADP) | L-Malate + NADP+ => CO2 + NADPH + Pyruvate | cytosol | 1.1.1.40 | KXZ80_RS02735 | -
PPA: Inorganic diphosphatase | H2O + Diphosphate => H+ + 2 Phosphate | cytosol | 3.6.1.1 | KXZ80_RS14280 or KXZ80_RS01105 | -
PPA2: Inorganic triphosphatase | H2O + Inorganic triphosphate => H+ + Phosphate + Diphosphate | cytosol | 3.6.1.25 | KXZ80_RS01105 | -
PPCK: Phosphoenolpyruvate carboxykinase | ATP + Oxaloacetate => ADP + CO2 + Phosphoenolpyruvate | cytosol | 4.1.1.49 | KXZ80_RS04970 | -

Genes: KXZ80_RS02735, KXZ80_RS14280, KXZ80_RS01105, KXZ80_RS04970